Cardiolipin Biosynthesis CL(a-15:0/22:0/i-22:0/i-22:0) (SMP0253310)

Organism: Homo sapiens
Category: Metabolite Pathway / Metabolic

Summary
Cardiolipin (CL) is an important component of the inner mitochondrial membrane where it constitutes about 20% of the total lipid composition. It is essential for the optimal function of numerous enzymes that are involved in mitochondrial energy metabolism (Wikipedia). Cardiolipin biosynthesis occurs mainly in the mitochondria, but there also exists an alternative synthesis route for CDP-diacylglycerol that takes place in the endoplasmic reticulum. This second route may supplement this pathway. All membrane-localized enzymes are coloured dark green in the image. First, dihydroxyacetone phosphate (or glycerone phosphate) from glycolysis is used by the cytosolic enzyme glycerol-3-phosphate dehydrogenase [NAD(+)] to synthesize sn-glycerol 3-phosphate. Second, the mitochondrial outer membrane enzyme glycerol-3-phosphate acyltransferase esterifies an acyl-group to the sn-1 position of sn-glycerol 3-phosphate to form 1-acyl-sn-glycerol 3-phosphate (lysophosphatidic acid or LPA). Third, the enzyme 1-acyl-sn-glycerol-3-phosphate acyltransferase converts LPA into phosphatidic acid (PA or 1,2-diacyl-sn-glycerol 3-phosphate) by esterifying an acyl-group to the sn-2 position of the glycerol backbone. PA is then transferred to the inner mitochondrial membrane to continue cardiolipin synthesis. Fourth, magnesium-dependent phosphatidate cytidylyltransferase catalyzes the conversion of PA into CDP-diacylglycerol. Fifth, CDP-diacylglycerol--glycerol-3-phosphate 3-phosphatidyltransferase synthesizes phosphatidylglycerophosphate (PGP). Sixth, phosphatidylglycerophosphatase and protein-tyrosine phosphatase dephosphorylates PGP to form phosphatidylglycerol (PG). Last, cardiolipin synthase catalyzes the synthesis of cardiolipin by transferring a phosphatidyl group from a second CDP-diacylglycerol to PG. It requires a divalent metal cation cofactor.

Reactions among these elements
1. Dihydroxyacetone phosphate + NADH => Glycerol 3-phosphate + NAD; catalyst: Glycerol-3-phosphate dehydrogenase [NAD(+)], cytoplasmic (GPD1)

Proteins
Glycerol-3-phosphate dehydrogenase [NAD(+)], cytoplasmic (GPD1, P21695); 1-Acyl-sn-glycerol-3-phosphate acyltransferase epsilon (AGPAT5, Q9NUQ2); Phosphatidate cytidylyltransferase 2 (CDS2, O95674); CDP-diacylglycerol--glycerol-3-phosphate 3-phosphatidyltransferase, mitochondrial (PGS1, Q32NB8); Phosphatidylglycerophosphatase and protein-tyrosine phosphatase 1 (PTPMT1, Q8WUK0); Cardiolipin synthase (CRLS1, Q9UJA2); Glycerol-3-phosphate acyltransferase

Genes in the diagram
GPAM

Metabolites
Anteisopentadecanoyl-CoA; CDP-DG(i-22:0/i-22:0); Coenzyme A; Cytidine monophosphate; Cytidine triphosphate; Dihydroxyacetone phosphate; Docosanoyl-CoA; Glycerol 3-phosphate; Hydrogen Ion; NAD; NADH; PG(16:0/16:0); Phosphate; Pyrophosphate; Water

References
PMID 16678169, PMID 21173190, PMID 22409430, PMID 16460752, PMID 24549054, PMID 7772607, PMID 14702039, PMID 17974005